One subsystem of output_orthofinder_from_IAI1 (PaulineGHG/aucomana), a genome-scale metabolic model of an organism or community that the file does not name: 5 reactions and 7 genes.

reaction | equation | compartment | EC | gene rule | PMID
glucokinase | D-glucopyranose + ATP => D-glucopyranose 6-phosphate + ADP + H+ | cytosol | - | EC042_2607 | -
glucosephosphate isomerase | D-glucopyranose 6-phosphate <=> β-D-fructofuranose 6-phosphate | cytosol | - | EC042_4395 | -
6-phosphofructokinase II | ATP + β-D-fructofuranose 6-phosphate => H+ + ADP + β-D-fructose 1,6-bisphosphate | cytosol | - | (EC042_1888) or (EC042_4290) | -
fructose-bisphosphate aldolase, class II | β-D-fructose 1,6-bisphosphate <=> glycerone phosphate + D-glyceraldehyde 3-phosphate | cytosol | - | (EC042_3134) or (EC042_2329) | -
glycerol-3-phosphate dehydrogenase (NAD+) | glycerone phosphate + NADH + H+ => sn-glycerol 3-phosphate + NAD+ | cytosol | - | EC042_3918 | -

Genes: EC042_3918, EC042_1888, EC042_4290, EC042_3134, EC042_2329, EC042_2607, EC042_4395

Subsystem: 1,3-propanediol biosynthesis (engineered)